One subsystem of new_model_v2 (LewisLabUCSD/celegans_reconciliation), a genome-scale metabolic model of an organism or community that the file does not name: 35 reactions and 37 genes.

- 2 Acetyl-CoA ⇌ CoA + Acetoacetyl-CoA in the mitochondrion. Acetyl-CoA:acetyl-CoA C-acetyltransferase, encoded by T02G5.4 or T02G5.7 or T02G5.8.
- NADH + H+ + Acetoacetyl-CoA ⇌ NAD+ + (S)-3-Hydroxybutanoyl-CoA in the mitochondrion. (S)-3-Hydroxybutanoyl-CoA:NAD+ oxidoreductase, encoded by B0272.3 or F54C8.1 or F01G10.2.
- (S)-3-Hydroxybutanoyl-CoA ⇌ H2O + Crotonoyl-CoA in the mitochondrion. (S)-3-Hydroxybutanoyl-CoA hydro-lyase, encoded by (T05G5.6 or Y105E8A.4) or (T08B2.7 or ech-1) or F43H9.1.
- Electron transfer flavoprotein oxidized + Butanoyl-CoA ⇌ Electron transfer flavoprotein reduced + Crotonoyl-CoA in the mitochondrion. Butanoyl-CoA:oxygen 2-oxidoreductase, encoded by (T25G12.5 or K05F1.3 or C55B7.40) or (C55B7.4 or C17C3.12).
- Electron transfer flavoprotein oxidized + Palmitoyl-CoA (n-C16:0CoA) ⇌ Electron transfer flavoprotein reduced + trans-Hexadec-2-enoyl-CoA in the mitochondrion. Palmitoyl-CoA:oxygen 2-oxidoreductase, encoded by (T25G12.5 or K05F1.3 or C55B7.40) or C55B7.42.
- Electron transfer flavoprotein oxidized + Tetradecanoyl-CoA (n-C14:0CoA) ⇌ Electron transfer flavoprotein reduced + trans-Tetradec-2-enoyl-CoA in the mitochondrion. Tetradecanoyl-CoA:(acceptor) 2,3-oxidoreductase, encoded by (T25G12.5 or K05F1.3 or C55B7.40) or C55B7.42.
- Electron transfer flavoprotein oxidized + Dodecanoyl-CoA (n-C12:0CoA) ⇌ Electron transfer flavoprotein reduced + trans-Dodec-2-enoyl-CoA in the mitochondrion. Lauroyl-CoA:(acceptor) 2,3-oxidoreductase, encoded by T25G12.5 or K05F1.3 or C55B7.40.
- Electron transfer flavoprotein oxidized + decanoyl-CoA ⇌ Electron transfer flavoprotein reduced + trans-Dec-2-enoyl-CoA in the mitochondrion. Decanoyl-CoA:(acceptor) 2,3-oxidoreductase, encoded by T25G12.5 or K05F1.3 or C55B7.40.
- Electron transfer flavoprotein oxidized + Octanoyl-CoA (n-C8:0CoA) ⇌ Electron transfer flavoprotein reduced + trans-Oct-2-enoyl-CoA in the mitochondrion. Octanoyl-CoA:oxygen 2-oxidoreductase, encoded by (T25G12.5 or K05F1.3 or C55B7.40) or (C55B7.4 or C17C3.12).
- Electron transfer flavoprotein oxidized + Hexanoyl-CoA (n-C6:0CoA) ⇌ Electron transfer flavoprotein reduced + trans-Hex-2-enoyl-CoA in the mitochondrion. Hexanoyl-CoA:(acceptor) 2,3-oxidoreductase, encoded by (T25G12.5 or K05F1.3 or C55B7.40) or (C55B7.4 or C17C3.12).
- H+ + Electron transfer flavoprotein oxidized + Glutaryl-CoA → CO2 + Electron transfer flavoprotein reduced + Crotonoyl-CoA in the mitochondrion. Glutaryl-CoA:(acceptor) 2,3-oxidoreductase (decarboxylating), encoded by F54D5.7.
- CoA + L-Palmitoylcarnitine → Palmitoyl-CoA (n-C16:0CoA) + L-Carnitine in the mitochondrion. Palmitoyl-CoA:L-carnitine O-palmitoyltransferase II, encoded by R07H5.2.
- ATP + CoA + Dodecanoate (n-C12:0) → AMP + Diphosphate + Dodecanoyl-CoA (n-C12:0CoA) in the cytosol. fatty-acid--CoA ligase (dodecanoate), encoded by R09E10.4 or F28F8.2 or T08B1.6 or F37C12.7 or Y76A2B.3 or Y65B4BL.5 or R07C3.4 or C46F4.2 or R09E10.3.
- ATP + CoA + tetradecanoate (n-C14:0) → AMP + Diphosphate + Tetradecanoyl-CoA (n-C14:0CoA) in the cytosol. fatty-acid--CoA ligase (tetradecanoate), encoded by R09E10.4 or F28F8.2 or T08B1.6 or F37C12.7 or Y76A2B.3 or Y65B4BL.5 or R07C3.4 or C46F4.2 or R09E10.3.
- H2O + NAD+ + Hexadecanal ⇌ 2 H+ + NADH + Hexadecanoate (n-C16:0) in the cytosol. long-chain-aldehyde dehydrogenase, encoded by T05H4.13.
- ATP + CoA + Hexadecanoate (n-C16:0) → AMP + Diphosphate + Palmitoyl-CoA (n-C16:0CoA) in the cytosol. Palmitate:CoA ligase (AMP-forming), encoded by R09E10.4 or F28F8.2 or T08B1.6 or F37C12.7 or Y76A2B.3 or Y65B4BL.5 or R07C3.4 or C46F4.2 or R09E10.3.
- L-Carnitine + Palmitoyl-CoA (n-C16:0CoA) → CoA + L-Palmitoylcarnitine in the cytosol. Palmitoyl-CoA:L-carnitine O-palmitoyltransferase I, encoded by Y46G5A.17 or Y48G9A.10 or K11D12.4 or F09F3.9 or W01A11.5.
- ATP + CoA + Fatty acid (C15:iso) → AMP + Diphosphate + Fatty acyl (C15:iso) coa in the cytosol. fatty-acid--CoA ligase (fa15p0iso), encoded by R09E10.4 or F28F8.2 or T08B1.6 or F37C12.7 or Y76A2B.3 or Y65B4BL.5 or R07C3.4 or C46F4.2 or R09E10.3.
- ATP + CoA + Fatty acid (C17:iso) → AMP + Diphosphate + Fatty acyl (C17:iso) coa in the cytosol. fatty-acid--CoA ligase (fa17p0iso), encoded by R09E10.4 or F28F8.2 or T08B1.6 or F37C12.7 or Y76A2B.3 or Y65B4BL.5 or R07C3.4 or C46F4.2 or R09E10.3.
- H2O + 2 NAD+ + hydroxy alkyl chain ⇌ 3 H+ + 2 NADH + R total 7 in the cytosol. long-chain-alcohol:NAD+ oxidoreductase, encoded by unknown gene.
- ATP + CoA + R total 6 → AMP + Diphosphate + R total 6 Coenzyme A in the cytosol. fatty-acid--CoA ligase (Rtotal6), encoded by R09E10.4 or F28F8.2 or T08B1.6 or F37C12.7 or Y76A2B.3 or Y65B4BL.5 or R07C3.4 or C46F4.2 or R09E10.3.
- ATP + CoA + R total → AMP + Diphosphate + R total Coenzyme A in the cytosol. fatty-acid--CoA ligase (Rtotal), encoded by R09E10.4 or F28F8.2 or T08B1.6 or F37C12.7 or Y76A2B.3 or Y65B4BL.5 or R07C3.4 or C46F4.2 or R09E10.3.
- ATP + CoA + R total 3 position → AMP + Diphosphate + R total 3 Coenzyme A in the cytosol. fatty-acid--CoA ligase (Rtotal), encoded by R09E10.4 or F28F8.2 or T08B1.6 or F37C12.7 or Y76A2B.3 or Y65B4BL.5 or R07C3.4 or C46F4.2 or R09E10.3.
- 2 Acetyl-CoA ⇌ CoA + Acetoacetyl-CoA in the cytosol. Acetyl-CoA:acetyl-CoA C-acetyltransferase, encoded by T02G5.4 or T02G5.7.
- H+ + NADH + Acetoacetyl-CoA ⇌ NAD+ + (S)-3-Hydroxybutanoyl-CoA in the cytosol. (S)-3-Hydroxybutanoyl-CoA:NAD+ oxidoreductase, encoded by F54C8.1 or F01G10.2 or F01G10.3 or R09B5.6.
- ATP + CoA + Vaccenic acid → AMP + Diphosphate + Vaccenyl coenzyme A in the cytosol. fatty-acid--CoA ligase (vacc), encoded by R09E10.4 or F28F8.2 or T08B1.6 or F37C12.7 or Y76A2B.3 or Y65B4BL.5 or R07C3.4 or C46F4.2 or R09E10.3.
- ATP + CoA + Palmitoleic acid → AMP + Diphosphate + Palmitoleyl-coA in the cytosol. fatty-acid--CoA ligase (fa16p1n7), encoded by R09E10.4 or F28F8.2 or T08B1.6 or F37C12.7 or Y76A2B.3 or Y65B4BL.5 or R07C3.4 or C46F4.2 or R09E10.3.
- ATP + CoA + cis-9,10-methylenehexadecanoic acid → AMP + Diphosphate + cis-9,10-methylenehexadecanoyl coa in the cytosol. fatty-acid--CoA ligase (fa17c9), encoded by R09E10.4 or F28F8.2 or T08B1.6 or F37C12.7 or Y76A2B.3 or Y65B4BL.5 or R07C3.4 or C46F4.2 or R09E10.3.
- ATP + CoA + cis-11,12-methyleneoctadecanoic acid → AMP + Diphosphate + cis-11,12-methyleneoctadecanoyl coa in the cytosol. fatty-acid--CoA ligase (fa19c11), encoded by R09E10.4 or F28F8.2 or T08B1.6 or F37C12.7 or Y76A2B.3 or Y65B4BL.5 or R07C3.4 or C46F4.2 or R09E10.3.
- ATP + CoA + R total 2 position → AMP + Diphosphate + R total 2 coenzyme A in the cytosol. fatty-acid--CoA ligase (Rtotal2), encoded by R09E10.4 or F28F8.2 or T08B1.6 or F37C12.7 or Y76A2B.3 or Y65B4BL.5 or R07C3.4 or C46F4.2 or R09E10.3.
- ATP + CoA + R total 4 position → AMP + Diphosphate + R total 4 coenzyme A in the cytosol. fatty-acid--CoA ligase (Rtotal4), encoded by R09E10.4 or F28F8.2 or T08B1.6 or F37C12.7 or Y76A2B.3 or Y65B4BL.5 or R07C3.4 or C46F4.2 or R09E10.3.
- ATP + CoA + R total 5 position → AMP + Diphosphate + R total 5 coenzyme A in the cytosol. fatty-acid--CoA ligase (Rtotal5), encoded by R09E10.4 or F28F8.2 or T08B1.6 or F37C12.7 or Y76A2B.3 or Y65B4BL.5 or R07C3.4 or C46F4.2 or R09E10.3.
- Palmitoleic acid → in the cytosol. fa16p1n7 drain, encoded by NA.
- cis-9,10-methylenehexadecanoic acid → in the cytosol. fa17c9 drain, encoded by NA.
- cis-11,12-methyleneoctadecanoic acid → in the cytosol. fa19c11 drain, encoded by NA.

Subsystem: Fatty acid metabolism